Cardiolipin Biosynthesis CL(14:1(9Z)/15:0/18:1(9Z)/25:1(11Z)) (PW010805)

Organism: Saccharomyces cerevisiae S288C
Source: YMDB

Proteins:
Probable 1-acyl-sn-glycerol-3-phosphate acyltransferase (SLC1, YDL052C, P33333); Glycerol-3-phosphate O-acyltransferase 1 (GPT1, YBL011W, P32784); Glycerol-3-phosphate O-acyltransferase 2 (GPT2, YKR067W, P36148); Lysophospholipid acyltransferase (ALE1, YOR175C, Q08548); CDP-diacylglycerol--glycerol-3-phosphate 3-phosphatidyltransferase (PGS1, YCL004W, P25578); Phosphatidate cytidylyltransferase (CDS1, YBR029C, P38221); Cardiolipin synthase (CRD1, YDL142C, Q07560); Lipase 5 (TGL5, YOR081C, Q12043); Lipase 4 (TGL4, YKR089C, P36165); Phosphatidylglycerophosphatase GEP4, mitochondrial (GEP4, YHR100C, P38812); Taz1p (N1NWI7); Cld1p (N1P9W4); Mitochondrial distribution and morphology protein 35 (MDM35, YKL053C-A, O60200); Mitochondrial distribution and morphology protein 10 (MDM10, YAL010C, P18409); Maintenance of mitochondrial morphology protein 1 (MMM1, YLL006W, P41800); Mitochondrial distribution and morphology protein 34 (MDM34, YGL219C, P53083); Phosphatidate cytidylyltransferase, mitochondrial (TAM41, YGR046W, P53230); Protein UPS1, mitochondrial (UPS1, YLR193C, Q05776); Lysophosphatidic acid:oleoyl-CoA acyltransferase 1 (LOA1, YPR139C, Q06508); Mitochondrial distribution and morphology protein 12 (MDM12, YOL009C, Q92328)

Metabolites:
Coenzyme A; Glycerol 3-phosphate; Pyrophosphate; LPA(16:0/0:0); Cytidine triphosphate; Palmityl-CoA; Dihydroxyacetone phosphate; Cytidine monophosphate; NADPH; NADP; hexadec-2-enoyl-CoA; palmitoyl-CoA; hydron; water; phosphate; PA(16:0/16:1(9Z)); CL(14:1(9Z)/15:0/18:1(9Z)/25:1(11Z)); 1-MLCL(0:0/16:0/16:0/16:0); 2-MLCL(16:0/16:0/16:0/0:0); CDP-DG(14:1(9Z)/15:0); CDP-DG(18:1(9Z)/25:1(11Z)); PA(14:1(9Z)/15:0); PGP(16:0/16:0); PG(16:0/16:0); Glycerone phosphate

Reactions of these enzymes among the pathway's metabolites:
1. PA(14:1(9Z)/15:0) + Hydrogen Ion + Cytidine triphosphate => Pyrophosphate + CDP-DG(14:1(9Z)/15:0); enzyme: Phosphatidate cytidylyltransferase (CDS1), Phosphatidate cytidylyltransferase, mitochondrial (TAM41)
2. CDP-DG(14:1(9Z)/15:0) + Glycerol 3-phosphate => PGP(16:0/16:0) + Hydrogen Ion + Cytidine monophosphate; enzyme: CDP-diacylglycerol--glycerol-3-phosphate 3-phosphatidyltransferase (PGS1)
3. PGP(16:0/16:0) + water => phosphate + PG(16:0/16:0); enzyme: Phosphatidylglycerophosphatase GEP4, mitochondrial (GEP4)
4. PG(16:0/16:0) + CDP-DG(18:1(9Z)/25:1(11Z)) => Cytidine monophosphate + Hydrogen Ion + CL(14:1(9Z)/15:0/18:1(9Z)/25:1(11Z)); enzyme: Cardiolipin synthase (CRD1)
5. CL(14:1(9Z)/15:0/18:1(9Z)/25:1(11Z)) => 1-MLCL(0:0/16:0/16:0/16:0); enzyme: Cld1p (N1P9W4)
6. 2-MLCL(16:0/16:0/16:0/0:0) => CL(14:1(9Z)/15:0/18:1(9Z)/25:1(11Z)); enzyme: Taz1p (N1NWI7)